Model Exported from COBRA Toolbox (emilpaulitz/PCM): sulfur assimilation
Organism: an organism or community that the file does not name
7 reactions and 7 genes.

1. APS reductase (APSR_h_EXP_1), EC 1.8.4.9
   2 Glutathione + Adenosine 5-phosphosulfate -> Adenosine 5-monophosphate + 2 H+, proton + Sulfite + Glutathione disulfide  (chloroplast)
   Genes: ATKyr_1_1G55160

2. ATP sulfurylase (ATPSL_h_EXP_1), EC 2.7.7.4
   Adenosine 5-triphosphate + H+, proton + Sulfate -> Diphosphate, Pyrophosphate + Adenosine 5-phosphosulfate  (chloroplast)
   Genes: ATKyr_1_3G32100

3. APS reductase (APSR_h_EXP_2), EC 1.8.4.9
   2 Glutathione + Adenosine 5-phosphosulfate -> Adenosine 5-monophosphate + 2 H+, proton + Sulfite + Glutathione disulfide  (chloroplast)
   Genes: ATKyr_1_4G14930

4. ATP sulfurylase (ATPSL_h_EXP_2), EC 2.7.7.4
   Adenosine 5-triphosphate + H+, proton + Sulfate -> Diphosphate, Pyrophosphate + Adenosine 5-phosphosulfate  (chloroplast)
   Genes: ATKyr_1_4G21940

5. APS reductase (APSR_h_EXP_3), EC 1.8.4.9
   2 Glutathione + Adenosine 5-phosphosulfate -> Adenosine 5-monophosphate + 2 H+, proton + Sulfite + Glutathione disulfide  (chloroplast)
   Genes: ATKyr_1_4G29420

6. ATP sulfurylase (ATPSL_h_EXP_3), EC 2.7.7.4
   Adenosine 5-triphosphate + H+, proton + Sulfate -> Diphosphate, Pyrophosphate + Adenosine 5-phosphosulfate  (chloroplast)
   Genes: ATKyr_1_5G43000

7. SO3 reductase (SO3R_h), EC 1.8.7.1
   7 H+, proton + Sulfite + 6 Reduced ferredoxin -> 3 H2O, water + 6 Oxidized ferredoxin + Hydrosulfide  (chloroplast)
   Genes: ATKyr_1_5G13370

Genes: ATKyr_1_1G55160, ATKyr_1_4G14930, ATKyr_1_4G29420, ATKyr_1_3G32100, ATKyr_1_4G21940, ATKyr_1_5G43000, ATKyr_1_5G13370